Glutathione metabolism in an organism or community that the file does not name
Subsystem of Psychrobacter_sp_A36_bc80_testmultiplegenomes (TheMEMOLab/SalmonMicrobialGenomeAtlas_SMGA), a genome-scale metabolic model of an organism or community that the file does not name. It holds 8 reactions and 13 genes.

- L-3-Cyanoalanine + L-glutamate + proton <-> gamma-Glutamyl-beta-cyanoalanine + Water in the cytosol. (5-Glutamyl)-peptide:amino-acid 5-glutamyltransferase, encoded by Psychrobacter_sp._A36_bc80__testmultiplegenomes.RAST.CDS.2435 or Psychrobacter_sp._A36_bc80__testmultiplegenomes.RAST.CDS.2436.
- L-3-Cyanoalanine + L-glutamate + 2 proton -> gamma-Glutamyl-3-aminopropiononitrile + Carbon dioxide + Water in the cytosol. (5-Glutamyl)-peptide:amino-acid 5-glutamyltransferase, encoded by Psychrobacter_sp._A36_bc80__testmultiplegenomes.RAST.CDS.2435 or Psychrobacter_sp._A36_bc80__testmultiplegenomes.RAST.CDS.2436.
- L-cysteinylglycine + Water -> L-cysteine + Glycine in the cytosol. Alanyl Aminopeptidase (Cys-Gly) (EC 3.4.11.1, 3.4.11.2, 3.4.11.23), encoded by Psychrobacter_sp._A36_bc80__testmultiplegenomes.RAST.CDS.3878 or (Psychrobacter_sp._A36_bc80__testmultiplegenomes.RAST.CDS.2847 or Psychrobacter_sp._A36_bc80__testmultiplegenomes.RAST.CDS.2846) or (Psychrobacter_sp._A36_bc80__testmultiplegenomes.RAST.CDS.614 or Psychrobacter_sp._A36_bc80__testmultiplegenomes.RAST.CDS.615).
- ATP + L-cysteine + L-glutamate -> ADP + gamma-L-Glutamyl-L-cysteine + proton + hydrogenphosphate in the cytosol. Gamma-Glutamylcysteine Synthetase (EC 6.3.2.2), encoded by Psychrobacter_sp._A36_bc80__testmultiplegenomes.RAST.CDS.628.
- ATP + gamma-L-Glutamyl-L-cysteine + Glycine -> ADP + Reduced glutathione + proton + hydrogenphosphate in the cytosol. Glutathione Synthetase (EC 6.3.2.3), encoded by Psychrobacter_sp._A36_bc80__testmultiplegenomes.RAST.CDS.1488 or Psychrobacter_sp._A36_bc80__testmultiplegenomes.RAST.CDS.1487.
- 2 Reduced glutathione + Hydrogen peroxide -> Oxidized glutathione + 2 Water in the cytosol. Glutathione Peroxidase, encoded by Psychrobacter_sp._A36_bc80__testmultiplegenomes.RAST.CDS.3299.
- 2 Reduced glutathione + Nicotinamide adenine dinucleotide phosphate <-> Oxidized glutathione + proton + Nicotinamide adenine dinucleotide phosphate - reduced in the cytosol. glutathione disulfide reductase, encoded by Psychrobacter_sp._A36_bc80__testmultiplegenomes.RAST.CDS.1582 or Psychrobacter_sp._A36_bc80__testmultiplegenomes.RAST.CDS.1581.
- L-cysteinylglycine + L-glutamate -> Reduced glutathione + Water in the cytosol. Gamma-glutamyltransferase, encoded by Psychrobacter_sp._A36_bc80__testmultiplegenomes.RAST.CDS.2436 or Psychrobacter_sp._A36_bc80__testmultiplegenomes.RAST.CDS.2435.

Genes: Psychrobacter_sp._A36_bc80__testmultiplegenomes.RAST.CDS.2435, Psychrobacter_sp._A36_bc80__testmultiplegenomes.RAST.CDS.2436, Psychrobacter_sp._A36_bc80__testmultiplegenomes.RAST.CDS.3878, Psychrobacter_sp._A36_bc80__testmultiplegenomes.RAST.CDS.2847, Psychrobacter_sp._A36_bc80__testmultiplegenomes.RAST.CDS.2846, Psychrobacter_sp._A36_bc80__testmultiplegenomes.RAST.CDS.614, Psychrobacter_sp._A36_bc80__testmultiplegenomes.RAST.CDS.615, Psychrobacter_sp._A36_bc80__testmultiplegenomes.RAST.CDS.628, Psychrobacter_sp._A36_bc80__testmultiplegenomes.RAST.CDS.3299, Psychrobacter_sp._A36_bc80__testmultiplegenomes.RAST.CDS.1582, Psychrobacter_sp._A36_bc80__testmultiplegenomes.RAST.CDS.1581, Psychrobacter_sp._A36_bc80__testmultiplegenomes.RAST.CDS.1488, Psychrobacter_sp._A36_bc80__testmultiplegenomes.RAST.CDS.1487